MGYG000317366.gff (ParkinsonLab/ChickenGIT_modeling): pyruvate fermentation to ethanol I
Organism: an organism or community that the file does not name
21 reactions and 4 genes.

1. Acetyl-CoA:formate C-acetyltransferase, EC 2.3.1.54
   Pyruvate + CoA => Acetyl-CoA + Formate  (cytosol)
   Genes: MGYG000317366_4_51814_54039
   KEGG R00212; MetaNetX MNXR102514

2. acetaldehyde:NAD+ oxidoreductase (CoA-acetylating), EC 1.2.1.10
   CoA + NAD + Acetaldehyde <=> H+ + Acetyl-CoA + NADH  (cytosol)
   Genes: MGYG000317366_1_59376_56800
   KEGG R00228; MetaNetX MNXR95210

3. Ethanol:NAD+ oxidoreductase, EC 1.1.1.1
   NAD + Ethanol <=> H+ + Acetaldehyde + NADH  (cytosol)
   Genes: MGYG000317366_1_59400_56821
   KEGG R00754; MetaNetX MNXR95725

4. Glycerol:NAD+ oxidoreductase, EC 1.1.1.1
   NAD + Glycerol <=> H+ + NADH + D-Glyceraldehyde  (cytosol)
   Genes: MGYG000317366_1_59400_56821
   KEGG R01036; MetaNetX MNXR95709

5. butanal:NAD+ oxidoreductase (CoA-acylating), EC 1.2.1.57
   CoA + NAD + Butanal <=> H+ + NADH + Butyryl-CoA  (cytosol)
   Genes: MGYG000317366_1_59400_56821
   KEGG R01172; MetaNetX MNXR96320

6. Retinol:NAD+ oxidoreductase, EC 1.1.1.1
   NAD + Retinol <=> H+ + NADH + Retinal  (cytosol)
   Genes: MGYG000317366_1_59400_56821
   KEGG R02124; MetaNetX MNXR103439

7. Propane-1,3-diol:NAD+ 1-oxidoreductase, EC 1.1.1.1
   H+ + NADH + Propanal <=> NAD + Optal  (cytosol)
   Genes: MGYG000317366_16_36252_35131 or MGYG000317366_1_59400_56821
   KEGG R02377; MetaNetX MNXR95727

8. Phenylethylalcohol:NAD+ oxidoreductase, EC 1.1.1.1
   NAD + 2-phenylethanol <=> H+ + NADH + alpha-Tolualdehyde  (cytosol)
   Genes: MGYG000317366_1_59400_56821
   KEGG R02611; MetaNetX MNXR95722

9. 4-Hydroxyphenylethanol:NAD+ oxidoreductase, EC 1.1.1.1
   NAD + Tyrosol <=> H+ + NADH + 4-Hydroxyphenylacetaldehyde  (cytosol)
   Genes: MGYG000317366_1_59400_56821
   KEGG R04304; MetaNetX MNXR108795

10. rxn03282, EC 1.1.1.1
   NAD + 5beta-Cholestane-3alpha,7alpha,26-triol <=> H+ + NADH + 3alpha,7alpha-Dihydroxy-5beta-cholestan-26-al  (cytosol)
   Genes: MGYG000317366_1_59400_56821
   KEGG R04805; MetaNetX MNXR109129

11. 3,4-Dihydroxyphenylethyleneglycol:NAD+ oxidoreductase, EC 1.1.1.1
   NAD + 3,4-Dihydroxyphenylethyleneglycol <=> H+ + NADH + 3,4-Dihydroxymandelaldehyde  (cytosol)
   Genes: MGYG000317366_1_59400_56821
   KEGG R04880; MetaNetX MNXR94833

12. 3-Methylbutanol:NAD(P) oxidoreductase, EC 1.1.1.1
   NAD + Isoamyl alcohol <=> H+ + NADH + 3-Methylbutanal  (cytosol)
   Genes: MGYG000317366_1_59400_56821
   MetaNetX MNXR95720

13. 1-hydroxymethylnaphthalene:NAD+ oxidoreductase, EC 1.1.1.1
   NAD + 1-Naphthalenemethanol <=> H+ + NADH + 1-Naphthaldehyde  (cytosol)
   Genes: MGYG000317366_1_59400_56821
   KEGG R06917; MetaNetX MNXR110642

14. (2-naphthyl)methanol:NAD+ oxidoreductase, EC 1.1.1.1
   NAD + (2-Naphthyl)methanol <=> H+ + NADH + 2-Naphthaldehyde  (cytosol)
   Genes: MGYG000317366_1_59400_56821
   KEGG R06927; MetaNetX MNXR110652

15. propanoyl-CoA:formate C-propanoyltransferase, EC 2.3.1.54
   CoA + 2-Oxobutyrate => Formate + Propionyl-CoA  (cytosol)
   Genes: MGYG000317366_4_51814_54039
   KEGG R06987; MetaNetX MNXR102135

16. Trichloroethanol:NAD+ oxidoreductase, EC 1.1.1.1
   H+ + NADH + Chloral hydrate => H2O + NAD + Trichloroethanol  (cytosol)
   Genes: MGYG000317366_1_59400_56821
   KEGG R07105; MetaNetX MNXR110813

17. alcophosphamide:NAD+ oxidoreductase, EC 1.1.1.1
   H+ + NADH + Aldophosphamide <=> NAD + Alcophosphamide  (cytosol)
   Genes: MGYG000317366_1_59400_56821
   KEGG R08281; MetaNetX MNXR111836

18. 2-phenyl-1,3-propanediol monocarbamate:NAD+ oxidoreductase, EC 1.1.1.1
   NAD + 2-Phenyl-1,3-propanediol monocarbamate <=> H+ + NADH + 3-Carbamoyl-2-phenylpropionaldehyde  (cytosol)
   Genes: MGYG000317366_1_59400_56821
   KEGG R08306; MetaNetX MNXR111858

19. 4-hydroxy-5-phenyltetrahydro-1,3-oxazin-2-one:NAD+ oxidoreductase, EC 1.1.1.1
   NAD + 4-Hydroxy-5-phenyltetrahydro-1,3-oxazin-2-one <=> H+ + NADH + 5-Phenyl-1,3-oxazinane-2,4-dione  (cytosol)
   Genes: MGYG000317366_1_59400_56821
   KEGG R08310; MetaNetX MNXR111862

20. trans-3-Chloro-2-propene-1-ol:NAD+ oxidoreductase, EC 1.1.1.1
   NAD + trans-3-Chloro-2-propene-1-ol <=> H+ + NADH + 3-Chloroallyl aldehyde  (cytosol)
   Genes: MGYG000317366_1_59400_56821
   KEGG R05233; MetaNetX MNXR109409

21. cis-3-Chloro-2-propene-1-ol:NAD+ oxidoreductase, EC 1.1.1.1
   NAD + cis-3-Chloro-2-propene-1-ol <=> H+ + NADH + cis-3-Chloroallyl aldehyde  (cytosol)
   Genes: MGYG000317366_1_59400_56821
   KEGG R05234; MetaNetX MNXR109410

Genes: MGYG000317366_4_51814_54039, MGYG000317366_1_59376_56800, MGYG000317366_1_59400_56821, MGYG000317366_16_36252_35131